One subsystem of v4.1.2 (Halion1/dFBA-Y.lipo), a genome-scale metabolic model of Yarrowia lipolytica: 3 reactions.

- diglyceride [cytoplasm] <=> diglyceride [lipid particle]. diglyceride transport, cytoplasm-lipid particle, no gene assigned. Collapsed lipid metabolism
- linoleoyl-CoA [cytoplasm] <=> linoleoyl-CoA [lipid particle]. linoleoyl-CoA transport, cytoplasm-lipid particle, no gene assigned. Manual curation from iYali4
- linoleate [cytoplasm] <=> linoleate [lipid particle]. octadecenoate (n-C18:1) transport, no gene assigned. Manual curation from iYali4

Subsystem: Transport, lipid particle